Nitrogen metabolism in Yersinia pseudotuberculosis B 7194
Subsystem of AGORA2 Yersinia pseudotuberculosis B 7194, a genome-scale metabolic model of Yersinia pseudotuberculosis B 7194, version 2.01. It holds 3 reactions and 3 genes.

reaction | equation | compartment | EC | gene rule | PMID
NADH:hydroxylamine oxidoreductase | H2O + NAD+ + Ammonium <-> 2 H+ + Hydroxylamine + NADH | cytosol | - | WP_011192048.1 or QZ34_RS09080 | -
nitric oxide dioxygenase | NADH + 2 Nitric oxide + 2 O2 -> H+ + NAD+ + 2 Nitrate | cytosol | 1.14.12.17 | 1324608.3.1618_88.peg | -
nitric oxide dioxygenase | NADPH + 2 Nitric oxide + 2 O2 -> H+ + NADP+ + 2 Nitrate | cytosol | 1.14.12.17 | 1324608.3.1618_88.peg | -